Phenylalanine metabolism in Capnocytophaga ochracea DSM 7271
Subsystem of 521097.5 (emmamglass/PATHGENN), a genome-scale metabolic model of Capnocytophaga ochracea DSM 7271. It holds 11 reactions and 14 genes.
The model file names no subsystems; reactions are grouped by the subsystem or pathway that their identifiers have in BiGG, VMH, KEGG or MetaCyc, so a group may be only a fragment of its pathway.
Identifiers like vei:Veis_0353 are KEGG genes, often of other species, which seem to stand in for this genome's matching genes.

reaction | equation | compartment | EC | gene rule | PMID
2-phenylacetamide amidohydrolase | 2-Phenylacetamide + H2O + H+ <-> PACT + NH3 | cytosol | 3.5.1.4 | vei:Veis_0353 or lagg:B0E33_10030 or pcay:FRD00_18200 | -
Phenylacetate-Coa Ligase | ATP + CoA + PACT -> Phenylacetyl-CoA + PPi + AMP + 2 H+ | cytosol | 6.2.1.30 | dwd:DSCW_47150 or dba:Dbac_1405 or coc:Coch_0133 | -
phenylacetyl-CoA:quinone oxidoreductase | 2 Chinone + H2O + Phenylacetyl-CoA <-> Phenylglyoxylyl-CoA + 2 Quinol | cytosol | 1.17.5.1 | acom:CEW83_03760 | -
phenylglyoxylyl-CoA hydrolase | H2O + Phenylglyoxylyl-CoA -> Benzoylformate + CoA + H+ | cytosol | 3.1.2.25 | acom:CEW83_03760 | -
Phenylacetyl-Coa:Oxygen Oxidoreductase (1,2-Epoxidizing) | NADPH + O2 + H+ + Phenylacetyl-CoA -> 2-(1,2-Epoxy-1,2-dihydrophenyl)acetyl-CoA + H2O + NADP | cytosol | 1.14.13.149 | coc:Coch_2143 or nmk:CHR53_20320 | -
Phenylalanine Transaminase | L-Glutamate + Phenylpyruvate <-> 2-Oxoglutarate + L-Phenylalanine | cytosol | 2.6.1.1, 2.6.1.5, 2.6.1.57 | coc:Coch_1623 or coc:Coch_2047 | -
trans-Cinnamate,NADH:oxygen oxidoreductase (2,3-hydroxylating) | (E)-Cinnamate + NADH + O2 + H+ -> cis-3-(3-Carboxyethenyl)-3,5-cyclohexadiene-1,2-diol + NAD | cytosol | 1.14.12.19 | rhr:CKA34_20135 | -
3-phenylpropanoate,NADH:oxygen oxidoreductase (2,3-hydroxylating) | Phenylpropanoate + NADH + O2 + H+ -> cis-3-(3-carboxyethyl)-3,5-cyclohexadiene-1,2-diol + NAD | cytosol | 1.14.12.19 | rhr:CKA34_20135 | -
Caffeoyl-CoA O-methyltransferase | Caffeoyl-CoA + S-Adenosyl-L-methionine <-> Feruloyl-CoA + S-Adenosyl-homocysteine + H+ | cytosol | 2.1.1.104 | coc:Coch_2051 | -
2-hydroxy-6-ketononotrienedioate hydrolase | 2-Hydroxy-6-ketononatrienedioate + H2O -> Oxopent-4-enoate + H+ + Fumarate | cytosol | 3.7.1.-, 3.7.1.14 | gaa:HX109_09610 | -
2-Hydroxy-6-Oxonona-2,4-Diene-1,9-Dioate Succinylhydrolase | 2-Hydroxy-6-oxonona-2,4-diene-1,9-dioate + H2O -> Succinate + H+ + Oxopent-4-enoate | cytosol | 3.7.1.-, 3.7.1.14 | gaa:HX109_09610 | -

Genes: vei:Veis_0353, lagg:B0E33_10030, pcay:FRD00_18200, dwd:DSCW_47150, dba:Dbac_1405, coc:Coch_0133, acom:CEW83_03760, coc:Coch_1623, coc:Coch_2047, rhr:CKA34_20135, coc:Coch_2143, nmk:CHR53_20320, coc:Coch_2051, gaa:HX109_09610